Pathway: Pentose and glucuronate interconversions - Stenotrophomonas maltophilia D457
KEGG pathway smz00040
Organism: Stenotrophomonas maltophilia D457 (Prokaryotes > Bacteria > other Gammaproteobacteria > Stenotrophomonas)
The steps and any description are KEGG's general ones. This genome's genes are matched to them by orthology.
Class: Metabolism > Carbohydrate metabolism

Reactions
  UDP-glucose <=> UDP-glucuronate. UDP-glucose + H2O + 2 NAD+ <=> UDP-glucuronate + 2 NADH + 2 H+ (R00286, EC 1.1.1.22). Catalysed by UDPglucose 6-dehydrogenase: SMD_2759.
  D-Xylulose <=> D-Xylulose 5-phosphate. ATP + D-Xylulose <=> ADP + D-Xylulose 5-phosphate (R01639, EC 2.7.1.17). Catalysed by xylulokinase: SMD_2240.
  D-Glucose 1-phosphate => UDP-glucose. UTP + D-Glucose 1-phosphate <=> Diphosphate + UDP-glucose (R00289, EC 2.7.7.9). Catalysed by UTP--glucose-1-phosphate uridylyltransferase: galU (SMD_1845).
  D-Xylose <=> D-Xylulose (R01432, EC 5.3.1.5). Catalysed by xylose isomerase: xylA (SMD_2239).
  D-Ribulose 5-phosphate <=> D-Xylulose 5-phosphate (R01529, EC 5.1.3.1). Catalysed by ribulose-phosphate 3-epimerase: rpe (SMD_3910).
